One subsystem of Path2Models BMID000000141865, a genome-scale metabolic model of Hahella chejuensis (strain KCTC 2396): 10 reactions and 17 genes.
The model assigns no subsystems; reactions are grouped by the KEGG pathway of their KEGG reaction, so a group may be only a fragment of its pathway. Arrows are two-way because the pipeline did not curate directions.

- H2O + 4-ammoniobutanal + NAD(+) <=> 2 H(+) + NADH(2-) + 4-aminobutanoate in the intracellular. 4-aminobutanal:NAD+ 1-oxidoreductase (EC 1.2.1.-, 1.2.1.19, 1.2.1.3), encoded by HCH_01490 or HCH_01852 or HCH_03162.
- CoA + 3-oxopropanoate + NAD(+) <=> NADH(2-) + CO(2) + acetyl-CoA(4-) in the intracellular. 3-Oxopropanoate:NAD+ oxidoreductase (decarboxylating, CoA-acetylating) (EC 1.2.1.-, 1.2.1.18, 1.2.1.27), encoded by HCH_00642 or HCH_01157.
- CO(2) + acetyl-CoA(4-) + NADPH <=> CoA + 3-oxopropanoate + NADP(+) in the intracellular. 3-Oxopropanoate:NADP+ oxidoreductase (decarboxylating, CoA-acetylating) (EC 1.2.1.-, 1.2.1.18), encoded by HCH_00642 or HCH_01157.
- 3-oxopropanoate + L-glutamate <=> beta-alanine zwitterion + 2-oxoglutarate in the intracellular. beta-alanine:2-oxoglutarate aminotransferase (EC 2.6.1.19, 2.6.1.55), encoded by MetaCyc_GHAL_3182_MONOMER.
- H(+) + diphosphate(3-) + AMP + (R)-pantothenate <=> beta-alanine zwitterion + ATP + (R)-pantoate in the intracellular. (R)-Pantoate:beta-alanine ligase (AMP-forming) (EC 6.3.2.1), encoded by HCH_06265 or MetaCyc_GHAL_6066_MONOMER.
- H(+) + L-aspartate(1-) <=> CO(2) + beta-alanine zwitterion in the intracellular. L-aspartate 1-carboxy-lyase (beta-alanine-forming) (EC 4.1.1.11, 4.1.1.15), encoded by HCH_00996.
- H2O + 3-ammoniopropanal + NAD(+) <=> 2 H(+) + NADH(2-) + beta-alanine zwitterion in the intracellular. 3-aminopropanal:NAD+ oxidoreductase (EC 1.2.1.-, 1.2.1.19, 1.2.1.3, 1.2.1.5, 1.2.1.8), encoded by HCH_01490 or HCH_01852 or HCH_03162.
- H(+) + 5'-S-methyl-5'-thioadenosine + spermine(4+) <=> spermidine(3+) + S-adenosylmethioninaminium in the intracellular. S-adenosylmethioninamine:spermidine 3-aminopropyltransferase (EC 2.5.1.16, 2.5.1.22), encoded by HCH_06404.
- H(+) + propionyl-CoA(4-) + FAD <=> H(+) + FADH2 + acryloyl-CoA(4-) in the intracellular. Propanoyl-CoA:(acceptor) 2,3-oxidoreductase (EC 1.3.8.7, 1.3.99.3), encoded by HCH_01061 or HCH_02846 or HCH_05789.
- H2O + acryloyl-CoA(4-) <=> 3-hydroxypropanoyl-CoA(4-) in the intracellular. 3-Hydroxypropionyl-CoA hydro-lyase (EC 4.2.1.116, 4.2.1.17), encoded by HCH_01573 or HCH_02185 or HCH_03409 or HCH_04756.

Genes: HCH_01490, HCH_01852, HCH_03162, HCH_06404, HCH_01061, HCH_02846, HCH_05789, HCH_01573, HCH_02185, HCH_03409, HCH_04756, HCH_00642, HCH_01157, HCH_06265, MetaCyc_GHAL_6066_MONOMER, HCH_00996, MetaCyc_GHAL_3182_MONOMER

Subsystem: beta-Alanine metabolism